One subsystem of tarmod3 (hongzhonglu/AlphaGEM), a genome-scale metabolic model of Saccharomyces cerevisiae S288C: 60 reactions and 3 genes.

1. 1-phosphatidyl-1D-myo-inositol (1-16:0, 2-16:1) transport, ER membrane-cell envelope
   1-phosphatidyl-1D-myo-inositol (1-16:0, 2-16:1) [erm] ⇌ 1-phosphatidyl-1D-myo-inositol (1-16:0, 2-16:1) [ce]

2. 1-phosphatidyl-1D-myo-inositol (1-16:1, 2-16:1) transport, ER membrane-cell envelope
   1-phosphatidyl-1D-myo-inositol (1-16:1, 2-16:1) [erm] ⇌ 1-phosphatidyl-1D-myo-inositol (1-16:1, 2-16:1) [ce]

3. 1-phosphatidyl-1D-myo-inositol (1-18:0, 2-16:1) transport, ER membrane-cell envelope
   1-phosphatidyl-1D-myo-inositol (1-18:0, 2-16:1) [erm] ⇌ 1-phosphatidyl-1D-myo-inositol (1-18:0, 2-16:1) [ce]

4. 1-phosphatidyl-1D-myo-inositol (1-18:1, 2-16:1) transport, ER membrane-cell envelope
   1-phosphatidyl-1D-myo-inositol (1-18:1, 2-16:1) [erm] ⇌ 1-phosphatidyl-1D-myo-inositol (1-18:1, 2-16:1) [ce]

5. 1-phosphatidyl-1D-myo-inositol (1-16:0, 2-18:1) transport, ER membrane-cell envelope
   1-phosphatidyl-1D-myo-inositol (1-16:0, 2-18:1) [erm] ⇌ 1-phosphatidyl-1D-myo-inositol (1-16:0, 2-18:1) [ce]

6. 1-phosphatidyl-1D-myo-inositol (1-16:1, 2-18:1) transport, ER membrane-cell envelope
   1-phosphatidyl-1D-myo-inositol (1-16:1, 2-18:1) [erm] ⇌ 1-phosphatidyl-1D-myo-inositol (1-16:1, 2-18:1) [ce]

7. 1-phosphatidyl-1D-myo-inositol (1-18:0, 2-18:1) transport, ER membrane-cell envelope
   1-phosphatidyl-1D-myo-inositol (1-18:0, 2-18:1) [erm] ⇌ 1-phosphatidyl-1D-myo-inositol (1-18:0, 2-18:1) [ce]

8. 1-phosphatidyl-1D-myo-inositol (1-18:1, 2-18:1) transport, ER membrane-cell envelope
   1-phosphatidyl-1D-myo-inositol (1-18:1, 2-18:1) [erm] ⇌ 1-phosphatidyl-1D-myo-inositol (1-18:1, 2-18:1) [ce]

9. phosphatidylcholine (1-16:0, 2-16:1) transport, ER membrane-cell envelope
   phosphatidylcholine (1-16:0, 2-16:1) [erm] ⇌ phosphatidylcholine (1-16:0, 2-16:1) [ce]

10. phosphatidylcholine (1-16:1, 2-16:1) transport, ER membrane-cell envelope
   phosphatidylcholine (1-16:1, 2-16:1) [erm] ⇌ phosphatidylcholine (1-16:1, 2-16:1) [ce]

11. phosphatidylcholine (1-18:0, 2-16:1) transport, ER membrane-cell envelope
   phosphatidylcholine (1-18:0, 2-16:1) [erm] ⇌ phosphatidylcholine (1-18:0, 2-16:1) [ce]

12. phosphatidylcholine (1-18:1, 2-16:1) transport, ER membrane-cell envelope
   phosphatidylcholine (1-18:1, 2-16:1) [erm] ⇌ phosphatidylcholine (1-18:1, 2-16:1) [ce]

13. phosphatidylcholine (1-16:0, 2-18:1) transport, ER membrane-cell envelope
   phosphatidylcholine (1-16:0, 2-18:1) [erm] ⇌ phosphatidylcholine (1-16:0, 2-18:1) [ce]

14. phosphatidylcholine (1-16:1, 2-18:1) transport, ER membrane-cell envelope
   phosphatidylcholine (1-16:1, 2-18:1) [erm] ⇌ phosphatidylcholine (1-16:1, 2-18:1) [ce]

15. phosphatidylcholine (1-18:0, 2-18:1) transport, ER membrane-cell envelope
   phosphatidylcholine (1-18:0, 2-18:1) [erm] ⇌ phosphatidylcholine (1-18:0, 2-18:1) [ce]

16. phosphatidylcholine (1-18:1, 2-18:1) transport, ER membrane-cell envelope
   phosphatidylcholine (1-18:1, 2-18:1) [erm] ⇌ phosphatidylcholine (1-18:1, 2-18:1) [ce]

17. phosphatidylethanolamine (1-16:0, 2-16:1) transport, ER membrane-cell envelope
   phosphatidylethanolamine (1-16:0, 2-16:1) [erm] ⇌ phosphatidylethanolamine (1-16:0, 2-16:1) [ce]
   Genes: P28876 or O94296

18. phosphatidylethanolamine (1-16:1, 2-16:1) transport, ER membrane-cell envelope
   phosphatidylethanolamine (1-16:1, 2-16:1) [erm] ⇌ phosphatidylethanolamine (1-16:1, 2-16:1) [ce]
   Genes: P28876 or O94296

19. phosphatidylethanolamine (1-18:0, 2-16:1) transport, ER membrane-cell envelope
   phosphatidylethanolamine (1-18:0, 2-16:1) [erm] ⇌ phosphatidylethanolamine (1-18:0, 2-16:1) [ce]
   Genes: P28876 or O94296

20. phosphatidylethanolamine (1-18:1, 2-16:1) transport, ER membrane-cell envelope
   phosphatidylethanolamine (1-18:1, 2-16:1) [erm] ⇌ phosphatidylethanolamine (1-18:1, 2-16:1) [ce]
   Genes: P28876 or O94296

21. phosphatidylethanolamine (1-16:0, 2-18:1) transport, ER membrane-cell envelope
   phosphatidylethanolamine (1-16:0, 2-18:1) [erm] ⇌ phosphatidylethanolamine (1-16:0, 2-18:1) [ce]
   Genes: P28876 or O94296

22. phosphatidylethanolamine (1-16:1, 2-18:1) transport, ER membrane-cell envelope
   phosphatidylethanolamine (1-16:1, 2-18:1) [erm] ⇌ phosphatidylethanolamine (1-16:1, 2-18:1) [ce]
   Genes: P28876 or O94296

23. phosphatidylethanolamine (1-18:0, 2-18:1) transport, ER membrane-cell envelope
   phosphatidylethanolamine (1-18:0, 2-18:1) [erm] ⇌ phosphatidylethanolamine (1-18:0, 2-18:1) [ce]
   Genes: P28876 or O94296

24. phosphatidylethanolamine (1-18:1, 2-18:1) transport, ER membrane-cell envelope
   phosphatidylethanolamine (1-18:1, 2-18:1) [erm] ⇌ phosphatidylethanolamine (1-18:1, 2-18:1) [ce]
   Genes: P28876 or O94296

25. phosphatidyl-L-serine (1-16:0, 2-16:1) transport, ER membrane-cell envelope
   phosphatidyl-L-serine (1-16:0, 2-16:1) [erm] ⇌ phosphatidyl-L-serine (1-16:0, 2-16:1) [ce]
   Genes: P28876 or Q10309

26. phosphatidyl-L-serine (1-16:1, 2-16:1) transport, ER membrane-cell envelope
   phosphatidyl-L-serine (1-16:1, 2-16:1) [erm] ⇌ phosphatidyl-L-serine (1-16:1, 2-16:1) [ce]
   Genes: P28876 or Q10309

27. phosphatidyl-L-serine (1-18:0, 2-16:1) transport, ER membrane-cell envelope
   phosphatidyl-L-serine (1-18:0, 2-16:1) [erm] ⇌ phosphatidyl-L-serine (1-18:0, 2-16:1) [ce]
   Genes: P28876 or Q10309

28. phosphatidyl-L-serine (1-18:1, 2-16:1) transport, ER membrane-cell envelope
   phosphatidyl-L-serine (1-18:1, 2-16:1) [erm] ⇌ phosphatidyl-L-serine (1-18:1, 2-16:1) [ce]
   Genes: P28876 or Q10309

29. phosphatidyl-L-serine (1-16:0, 2-18:1) transport, ER membrane-cell envelope
   phosphatidyl-L-serine (1-16:0, 2-18:1) [erm] ⇌ phosphatidyl-L-serine (1-16:0, 2-18:1) [ce]
   Genes: P28876 or Q10309

30. phosphatidyl-L-serine (1-16:1, 2-18:1) transport, ER membrane-cell envelope
   phosphatidyl-L-serine (1-16:1, 2-18:1) [erm] ⇌ phosphatidyl-L-serine (1-16:1, 2-18:1) [ce]
   Genes: P28876 or Q10309

31. phosphatidyl-L-serine (1-18:0, 2-18:1) transport, ER membrane-cell envelope
   phosphatidyl-L-serine (1-18:0, 2-18:1) [erm] ⇌ phosphatidyl-L-serine (1-18:0, 2-18:1) [ce]
   Genes: P28876 or Q10309

32. phosphatidyl-L-serine (1-18:1, 2-18:1) transport, ER membrane-cell envelope
   phosphatidyl-L-serine (1-18:1, 2-18:1) [erm] ⇌ phosphatidyl-L-serine (1-18:1, 2-18:1) [ce]
   Genes: P28876 or Q10309

33. lignoceric acid transport, cell envelope-ER membrane
   lignoceric acid [ce] ⇌ lignoceric acid [erm]

34. cerotic acid transport, cell envelope-ER membrane
   cerotic acid [ce] ⇌ cerotic acid [erm]

35. phosphatidate (1-16:0, 2-16:1) transport, cell envelope-ER membrane
   phosphatidate (1-16:0, 2-16:1) [ce] ⇌ phosphatidate (1-16:0, 2-16:1) [erm]

36. phosphatidate (1-16:1, 2-16:1) transport, cell envelope-ER membrane
   phosphatidate (1-16:1, 2-16:1) [ce] ⇌ phosphatidate (1-16:1, 2-16:1) [erm]

37. phosphatidate (1-18:0, 2-16:1) transport, cell envelope-ER membrane
   phosphatidate (1-18:0, 2-16:1) [ce] ⇌ phosphatidate (1-18:0, 2-16:1) [erm]

38. phosphatidate (1-18:1, 2-16:1) transport, cell envelope-ER membrane
   phosphatidate (1-18:1, 2-16:1) [ce] ⇌ phosphatidate (1-18:1, 2-16:1) [erm]

39. phosphatidate (1-16:0, 2-18:1) transport, cell envelope-ER membrane
   phosphatidate (1-16:0, 2-18:1) [ce] ⇌ phosphatidate (1-16:0, 2-18:1) [erm]

40. phosphatidate (1-16:1, 2-18:1) transport, cell envelope-ER membrane
   phosphatidate (1-16:1, 2-18:1) [ce] ⇌ phosphatidate (1-16:1, 2-18:1) [erm]

41. phosphatidate (1-18:0, 2-18:1) transport, cell envelope-ER membrane
   phosphatidate (1-18:0, 2-18:1) [ce] ⇌ phosphatidate (1-18:0, 2-18:1) [erm]

42. phosphatidate (1-18:1, 2-18:1) transport, cell envelope-ER membrane
   phosphatidate (1-18:1, 2-18:1) [ce] ⇌ phosphatidate (1-18:1, 2-18:1) [erm]

43. 1-phosphatidyl-1D-myo-inositol 4-phosphate (1-16:0, 2-16:1) transport, cell envelope-ER membrane
   1-phosphatidyl-1D-myo-inositol 4-phosphate (1-16:0, 2-16:1) [ce] ⇌ 1-phosphatidyl-1D-myo-inositol 4-phosphate (1-16:0, 2-16:1) [erm]

44. 1-phosphatidyl-1D-myo-inositol 4-phosphate (1-16:1, 2-16:1) transport, cell envelope-ER membrane
   1-phosphatidyl-1D-myo-inositol 4-phosphate (1-16:1, 2-16:1) [ce] ⇌ 1-phosphatidyl-1D-myo-inositol 4-phosphate (1-16:1, 2-16:1) [erm]

45. 1-phosphatidyl-1D-myo-inositol 4-phosphate (1-18:0, 2-16:1) transport, cell envelope-ER membrane
   1-phosphatidyl-1D-myo-inositol 4-phosphate (1-18:0, 2-16:1) [ce] ⇌ 1-phosphatidyl-1D-myo-inositol 4-phosphate (1-18:0, 2-16:1) [erm]

46. 1-phosphatidyl-1D-myo-inositol 4-phosphate (1-18:1, 2-16:1) transport, cell envelope-ER membrane
   1-phosphatidyl-1D-myo-inositol 4-phosphate (1-18:1, 2-16:1) [ce] ⇌ 1-phosphatidyl-1D-myo-inositol 4-phosphate (1-18:1, 2-16:1) [erm]

47. 1-phosphatidyl-1D-myo-inositol 4-phosphate (1-16:0, 2-18:1) transport, cell envelope-ER membrane
   1-phosphatidyl-1D-myo-inositol 4-phosphate (1-16:0, 2-18:1) [ce] ⇌ 1-phosphatidyl-1D-myo-inositol 4-phosphate (1-16:0, 2-18:1) [erm]

48. 1-phosphatidyl-1D-myo-inositol 4-phosphate (1-16:1, 2-18:1) transport, cell envelope-ER membrane
   1-phosphatidyl-1D-myo-inositol 4-phosphate (1-16:1, 2-18:1) [ce] ⇌ 1-phosphatidyl-1D-myo-inositol 4-phosphate (1-16:1, 2-18:1) [erm]

49. 1-phosphatidyl-1D-myo-inositol 4-phosphate (1-18:0, 2-18:1) transport, cell envelope-ER membrane
   1-phosphatidyl-1D-myo-inositol 4-phosphate (1-18:0, 2-18:1) [ce] ⇌ 1-phosphatidyl-1D-myo-inositol 4-phosphate (1-18:0, 2-18:1) [erm]

50. 1-phosphatidyl-1D-myo-inositol 4-phosphate (1-18:1, 2-18:1) transport, cell envelope-ER membrane
   1-phosphatidyl-1D-myo-inositol 4-phosphate (1-18:1, 2-18:1) [ce] ⇌ 1-phosphatidyl-1D-myo-inositol 4-phosphate (1-18:1, 2-18:1) [erm]

51. 1-phosphatidyl-1D-myo-inositol 4,5-bisphosphate (1-16:0, 2-16:1) transport, cell envelope-ER membrane
   1-phosphatidyl-1D-myo-inositol 4,5-bisphosphate (1-16:0, 2-16:1) [ce] ⇌ 1-phosphatidyl-1D-myo-inositol 4,5-bisphosphate (1-16:0, 2-16:1) [erm]

52. 1-phosphatidyl-1D-myo-inositol 4,5-bisphosphate (1-16:1, 2-16:1) transport, cell envelope-ER membrane
   1-phosphatidyl-1D-myo-inositol 4,5-bisphosphate (1-16:1, 2-16:1) [ce] ⇌ 1-phosphatidyl-1D-myo-inositol 4,5-bisphosphate (1-16:1, 2-16:1) [erm]

53. 1-phosphatidyl-1D-myo-inositol 4,5-bisphosphate (1-18:0, 2-16:1) transport, cell envelope-ER membrane
   1-phosphatidyl-1D-myo-inositol 4,5-bisphosphate (1-18:0, 2-16:1) [ce] ⇌ 1-phosphatidyl-1D-myo-inositol 4,5-bisphosphate (1-18:0, 2-16:1) [erm]

54. 1-phosphatidyl-1D-myo-inositol 4,5-bisphosphate (1-18:1, 2-16:1) transport, cell envelope-ER membrane
   1-phosphatidyl-1D-myo-inositol 4,5-bisphosphate (1-18:1, 2-16:1) [ce] ⇌ 1-phosphatidyl-1D-myo-inositol 4,5-bisphosphate (1-18:1, 2-16:1) [erm]

55. 1-phosphatidyl-1D-myo-inositol 4,5-bisphosphate (1-16:0, 2-18:1) transport, cell envelope-ER membrane
   1-phosphatidyl-1D-myo-inositol 4,5-bisphosphate (1-16:0, 2-18:1) [ce] ⇌ 1-phosphatidyl-1D-myo-inositol 4,5-bisphosphate (1-16:0, 2-18:1) [erm]

56. 1-phosphatidyl-1D-myo-inositol 4,5-bisphosphate (1-16:1, 2-18:1) transport, cell envelope-ER membrane
   1-phosphatidyl-1D-myo-inositol 4,5-bisphosphate (1-16:1, 2-18:1) [ce] ⇌ 1-phosphatidyl-1D-myo-inositol 4,5-bisphosphate (1-16:1, 2-18:1) [erm]

57. 1-phosphatidyl-1D-myo-inositol 4,5-bisphosphate (1-18:0, 2-18:1) transport, cell envelope-ER membrane
   1-phosphatidyl-1D-myo-inositol 4,5-bisphosphate (1-18:0, 2-18:1) [ce] ⇌ 1-phosphatidyl-1D-myo-inositol 4,5-bisphosphate (1-18:0, 2-18:1) [erm]

58. 1-phosphatidyl-1D-myo-inositol 4,5-bisphosphate (1-18:1, 2-18:1) transport, cell envelope-ER membrane
   1-phosphatidyl-1D-myo-inositol 4,5-bisphosphate (1-18:1, 2-18:1) [ce] ⇌ 1-phosphatidyl-1D-myo-inositol 4,5-bisphosphate (1-18:1, 2-18:1) [erm]

59. zymosteryl palmitoleate transport, ER membrane-cell envelope
   zymosteryl palmitoleate [erm] ⇌ zymosteryl palmitoleate [ce]

60. zymosteryl oleate transport, ER membrane-cell envelope
   zymosteryl oleate [erm] ⇌ zymosteryl oleate [ce]

Genes: P28876, O94296, Q10309

Subsystem: Transport [ce, erm]